AGORA2 Escherichia coli O104 H4 str 11 4522: Fatty acid biosynthesis
Organism: Escherichia coli O104 H4 str 11 4522
3 reactions and 2 genes.

- 3-Hydroxy-OPC4-CoA + Nicotinamide adenine dinucleotide <=> 3-Oxo-OPC4-CoA + proton + Nicotinamide adenine dinucleotide - reduced in the cytosol. 3-Hydroxy-OPC4-CoA :NAD+ Oxidoreductase, encoded by EUIG_RS12255 or EUIG_RS20390.
- 3-Hydroxy-OPC6-CoA + Nicotinamide adenine dinucleotide <=> 3-Oxo-OPC6-CoA + proton + Nicotinamide adenine dinucleotide - reduced in the cytosol. 3-Hydroxy-OPC6-CoA:NAD+ Oxidoreductase, encoded by EUIG_RS12255 or EUIG_RS20390.
- 3-Hydroxy-OPC8-CoA + Nicotinamide adenine dinucleotide <=> 3-Oxo-OPC8-CoA + proton + Nicotinamide adenine dinucleotide - reduced in the cytosol. 3-Hydroxy-OPC8-CoA:NAD+ Oxidoreductase, encoded by EUIG_RS20390 or EUIG_RS12255.

Genes: EUIG_RS12255, EUIG_RS20390